# Biosynthesis of nucleotide sugars - Bradyrhizobium cosmicum
KEGG pathway brs01250
Organism: Bradyrhizobium cosmicum (Prokaryotes > Bacteria > Alphaproteobacteria > Bradyrhizobium)
The steps and any description are KEGG's general ones. This genome's genes are matched to them by orthology.
Class: Pathway map

[UDP-MurNAc biosynthesis, Fru-6P => UDP-MurNAc (module M00995, complete in this genome)]
Step 1: D-Fructose 6-phosphate => D-Glucosamine 6-phosphate. L-Glutamine + D-Fructose 6-phosphate <=> L-Glutamate + D-Glucosamine 6-phosphate (R00768, EC 2.6.1.16). Catalysed by glutamine---fructose-6-phosphate transaminase (isomerizing): glmS (S23_35090).
Step 2: D-Glucosamine 6-phosphate => alpha-D-Glucosamine 1-phosphate. alpha-D-Glucosamine 1-phosphate <=> D-Glucosamine 6-phosphate (R02060, EC 5.4.2.10). Catalysed by phosphoglucosamine mutase: S23_60190.
Step 3: alpha-D-Glucosamine 1-phosphate => N-Acetyl-alpha-D-glucosamine 1-phosphate. Acetyl-CoA + alpha-D-Glucosamine 1-phosphate <=> CoA + N-Acetyl-alpha-D-glucosamine 1-phosphate (R05332, EC 2.3.1.157). Catalysed by bifunctional UDP-N-acetylglucosamine pyrophosphorylase / glucosamine-1-phosphate N-acetyltransferase: glmU (S23_35060).
Step 4: N-Acetyl-alpha-D-glucosamine 1-phosphate => UDP-N-acetyl-alpha-D-glucosamine. UTP + N-Acetyl-alpha-D-glucosamine 1-phosphate <=> Diphosphate + UDP-N-acetyl-alpha-D-glucosamine (R00416, EC 2.7.7.23). Catalysed by bifunctional UDP-N-acetylglucosamine pyrophosphorylase / glucosamine-1-phosphate N-acetyltransferase: glmU.
Step 5: UDP-N-acetyl-alpha-D-glucosamine => UDP-N-acetyl-3-(1-carboxyvinyl)-D-glucosamine. Phosphoenolpyruvate + UDP-N-acetyl-alpha-D-glucosamine <=> UDP-N-acetyl-3-(1-carboxyvinyl)-D-glucosamine + Orthophosphate (R00660, EC 2.5.1.7). Catalysed by UDP-N-acetylglucosamine 1-carboxyvinyltransferase: murA (S23_00080).
Step 6: UDP-N-acetyl-3-(1-carboxyvinyl)-D-glucosamine => UDP-N-acetylmuramate. UDP-N-acetylmuramate + NAD+ <=> UDP-N-acetyl-3-(1-carboxyvinyl)-D-glucosamine + NADH + H+ (R03191, EC 1.3.1.98). Catalysed by UDP-N-acetylmuramate dehydrogenase: murB (S23_17210). Alternatively: UDP-N-acetylmuramate + NADP+ <=> UDP-N-acetyl-3-(1-carboxyvinyl)-D-glucosamine + NADPH + H+ (R03192, EC 1.3.1.98). Catalysed by UDP-N-acetylmuramate dehydrogenase: murB.

[GDP-D-Rha4N biosynthesis, Fru-6P => GDP-D-Rha4N (module M01006, complete in this genome)]
Step 1: D-Fructose 6-phosphate <=> D-Mannose 6-phosphate. D-Mannose 6-phosphate <=> D-Fructose 6-phosphate (R00772, EC 5.3.1.8). Catalysed by mannose-1-phosphate guanylyltransferase / mannose-6-phosphate isomerase: manC (S23_23360), manC (S23_56410).
Step 2: D-Mannose 6-phosphate <=> D-Mannose 1-phosphate (R01818, EC 5.4.2.8). Catalysed by phosphomannomutase / phosphoglucomutase: S23_66610.
Step 3: D-Mannose 1-phosphate => GDP-mannose. GTP + D-Mannose 1-phosphate <=> Diphosphate + GDP-mannose (R00885, EC 2.7.7.13). Catalysed by mannose-1-phosphate guanylyltransferase / mannose-6-phosphate isomerase: manC.
Step 4: GDP-mannose => GDP-4-dehydro-6-deoxy-D-mannose. GDP-mannose <=> GDP-4-dehydro-6-deoxy-D-mannose + H2O (R00888, EC 4.2.1.47). Catalysed by GDPmannose 4,6-dehydratase: gmd (S23_22730), gmd (S23_28410).
Step 5: GDP-4-dehydro-6-deoxy-D-mannose => GDP-4-amino-4,6-dideoxy-alpha-D-mannose. GDP-4-amino-4,6-dideoxy-alpha-D-mannose + 2-Oxoglutarate <=> GDP-4-dehydro-6-deoxy-D-mannose + L-Glutamate (R10460, EC 2.6.1.102). Catalysed by perosamine synthetase: S23_22630, S23_46160.

[UDP-Glc biosynthesis, Glc => UDP-Glc (module M00549, complete in this genome)]
Step 1: alpha-D-Glucose => alpha-D-Glucose 6-phosphate. ATP + alpha-D-Glucose <=> ADP + alpha-D-Glucose 6-phosphate (R01786, EC 2.7.1.2). Catalysed by glucokinase: S23_35620.
Step 2: alpha-D-Glucose 6-phosphate => D-Glucose 1-phosphate. D-Glucose 1-phosphate <=> alpha-D-Glucose 6-phosphate (R00959, EC 5.4.2.2). Catalysed by phosphoglucomutase: celB (S23_56190); phosphomannomutase / phosphoglucomutase: S23_66610.
Step 3: D-Glucose 1-phosphate => UDP-glucose. UTP + D-Glucose 1-phosphate <=> Diphosphate + UDP-glucose (R00289, EC 2.7.7.9). Catalysed by UTP--glucose-1-phosphate uridylyltransferase: exoN (S23_10690).

[UDP-GlcA/GalA biosynthesis, UDP-Glc => UDP-GlcA => UDP-GalA (module M00999, complete in this genome)]
Step 1: UDP-glucose => UDP-glucuronate. UDP-glucose + H2O + 2 NAD+ <=> UDP-glucuronate + 2 NADH + 2 H+ (R00286, EC 1.1.1.22). Catalysed by UDPglucose 6-dehydrogenase: ugdH (S23_56400), ugdH (S23_66640).
Step 2: UDP-glucuronate <=> UDP-D-galacturonate (R01385, EC 5.1.3.6). Catalysed by UDP-glucuronate 4-epimerase: lspL (S23_23350), lspL (S23_56420).

[ADP-LDmanHep biosynthesis, sedoheptulose-7P => ADP-LDmanHep (module M00064, partly present)]
Step 1: Sedoheptulose 7-phosphate => D-glycero-beta-D-manno-Heptose 7-phosphate. Reaction R05645. No gene is listed for this step.
Step 2: D-glycero-beta-D-manno-Heptose 7-phosphate => D-glycero-beta-D-manno-Heptose 1,7-bisphosphate. ATP + D-glycero-beta-D-manno-Heptose 7-phosphate <=> ADP + D-glycero-beta-D-manno-Heptose 1,7-bisphosphate (R05646, EC 2.7.1.167). Catalysed by D-beta-D-heptose 7-phosphate kinase / D-beta-D-heptose 1-phosphate adenosyltransferase: rfaE (S23_23280).
Step 3: D-glycero-beta-D-manno-Heptose 1,7-bisphosphate => D-glycero-beta-D-manno-Heptose 1-phosphate. D-glycero-beta-D-manno-Heptose 1,7-bisphosphate + H2O <=> D-glycero-beta-D-manno-Heptose 1-phosphate + Orthophosphate (R05647, EC 3.1.3.82). Catalysed by D-glycero-D-manno-heptose 1,7-bisphosphate phosphatase: S23_22720.
Step 4: D-glycero-beta-D-manno-Heptose 1-phosphate => ADP-D-glycero-beta-D-manno-heptose. ATP + D-glycero-beta-D-manno-Heptose 1-phosphate <=> Diphosphate + ADP-D-glycero-beta-D-manno-heptose (R05644, EC 2.7.7.70). Catalysed by D-beta-D-heptose 7-phosphate kinase / D-beta-D-heptose 1-phosphate adenosyltransferase: rfaE.
Step 5: ADP-D-glycero-beta-D-manno-heptose <=> ADP-L-glycero-beta-D-manno-heptose (R05176, EC 5.1.3.20). Catalysed by ADP-L-glycero-D-manno-heptose 6-epimerase: rfaD (S23_23270).

[CMP-KDO biosynthesis, ribulose-5P => CMP-KDO (module M00063, partly present)]
Step 1: D-Ribulose 5-phosphate => D-Arabinose 5-phosphate. D-Arabinose 5-phosphate <=> D-Ribulose 5-phosphate (R01530, EC 5.3.1.13). Catalysed by arabinose-5-phosphate isomerase: S23_63130.
Step 2: D-Arabinose 5-phosphate => 3-Deoxy-D-manno-octulosonate 8-phosphate. 3-Deoxy-D-manno-octulosonate 8-phosphate + Orthophosphate <=> Phosphoenolpyruvate + D-Arabinose 5-phosphate + H2O (R03254, EC 2.5.1.55). Catalysed by 2-dehydro-3-deoxyphosphooctonate aldolase (KDO 8-P synthase): kdsA (S23_33710).
Step 3: 3-Deoxy-D-manno-octulosonate 8-phosphate => 3-Deoxy-D-manno-octulosonate. Reaction R03350. No gene is listed for this step.
Step 4: 3-Deoxy-D-manno-octulosonate => CMP-3-deoxy-D-manno-octulosonate. CTP + 3-Deoxy-D-manno-octulosonate <=> Diphosphate + CMP-3-deoxy-D-manno-octulosonate (R03351, EC 2.7.7.38). Catalysed by 3-deoxy-manno-octulosonate cytidylyltransferase (CMP-KDO synthetase): kdsB (S23_09830).

[UDP-MurNAc biosynthesis, anhMurNAc => UDP-MurNAc (module M00996, partly present)]
Step 1: 1,6-Anhydro-N-acetyl-beta-muramate => N-Acetylmuramic acid 6-phosphate. ATP + 1,6-Anhydro-N-acetyl-beta-muramate + H2O <=> ADP + N-Acetylmuramic acid 6-phosphate (R12755, EC 2.7.1.170). Catalysed by anhydro-N-acetylmuramic acid kinase: anmK (S23_39520).
Step 2: N-Acetylmuramic acid 6-phosphate => N-Acetylmuramate. Reaction R11785. No gene is listed for this step.
Step 3: N-Acetylmuramate => N-Acetylmuramic acid alpha-1-phosphate. N-Acetylmuramate + ATP <=> N-Acetylmuramic acid alpha-1-phosphate + ADP (R11024, EC 2.7.1.221). Catalysed by N-acetylmuramate 1-kinase: S23_00770.
Step 4: N-Acetylmuramic acid alpha-1-phosphate => UDP-N-acetylmuramate. N-Acetylmuramic acid alpha-1-phosphate + UTP <=> UDP-N-acetylmuramate + Diphosphate (R11025, EC 2.7.7.99). Catalysed by N-acetyl-alpha-D-muramate 1-phosphate uridylyltransferase: galF (S23_00790).

[CDP-Abe biosynthesis, Glc-1P => CDP-Abe (module M01030, partly present)]
Step 1: D-Glucose 1-phosphate => CDP-glucose. CTP + D-Glucose 1-phosphate <=> Diphosphate + CDP-glucose (R00956, EC 2.7.7.33). Catalysed by glucose-1-phosphate cytidylyltransferase: S23_22460.
Step 2: CDP-glucose => CDP-4-dehydro-6-deoxy-D-glucose. CDP-glucose <=> CDP-4-dehydro-6-deoxy-D-glucose + H2O (R02426, EC 4.2.1.45). Catalysed by CDP-glucose 4,6-dehydratase: S23_22470.
Step 3: CDP-4-dehydro-6-deoxy-D-glucose => CDP-4-dehydro-3,6-dideoxy-D-glucose. Reaction R03391 or R03392. No gene is listed for this step.
Step 4: CDP-4-dehydro-3,6-dideoxy-D-glucose => CDP-abequose. Reaction R08711. No gene is listed for this step.

[Further reactions]
- UDP-N-acetyl-2-amino-2-deoxy-D-glucuronate => UDP-2-acetamido-2-deoxy-alpha-D-ribo-hex-3-uluronate. UDP-N-acetyl-2-amino-2-deoxy-D-glucuronate + NAD+ <=> UDP-2-acetamido-2-deoxy-alpha-D-ribo-hex-3-uluronate + NADH + H+ (R10140, EC 1.1.1.335). Catalysed by UDP-N-acetyl-2-amino-2-deoxyglucuronate dehydrogenase: S23_22680.
- UDP-2-acetamido-2-deoxy-alpha-D-ribo-hex-3-uluronate => UDP-2-acetamido-3-amino-2,3-dideoxy-alpha-D-glucuronate. UDP-2-acetamido-2-deoxy-alpha-D-ribo-hex-3-uluronate + L-Glutamate <=> UDP-2-acetamido-3-amino-2,3-dideoxy-alpha-D-glucuronate + 2-Oxoglutarate (R10141, EC 2.6.1.98). Catalysed by UDP-2-acetamido-2-deoxy-ribo-hexuluronate aminotransferase: S23_23380.
- D-glycero-alpha-D-manno-Heptose 1,7-bisphosphate => D-glycero-alpha-D-manno-Heptose 1-phosphate. D-glycero-alpha-D-manno-Heptose 1,7-bisphosphate + H2O <=> D-glycero-alpha-D-manno-Heptose 1-phosphate + Orthophosphate (R09771, EC 3.1.3.83). Catalysed by D-glycero-D-manno-heptose 1,7-bisphosphate phosphatase: S23_22720.
- GDP-4-dehydro-6-deoxy-D-mannose => GDP-L-fucose. GDP-L-fucose + NADP+ <=> GDP-4-dehydro-6-deoxy-D-mannose + NADPH + H+ (R05692, EC 1.1.1.271). Catalysed by GDP-L-fucose synthase: fcl (S23_22740), fcl (S23_28420).
- UDP-glucose <=> UDP-alpha-D-galactose (R00291, EC 5.1.3.2). Catalysed by UDP-glucose 4-epimerase: S23_02420, S23_22500, galE (S23_23120), S23_47000.
- D-Glucose 1-phosphate => ADP-glucose. ATP + D-Glucose 1-phosphate <=> Diphosphate + ADP-glucose (R00948, EC 2.7.7.27). Catalysed by glucose-1-phosphate adenylyltransferase: S23_18760.
- GDP-mannose => GDP-D-mannuronate. GDP-mannose + H2O + 2 NAD+ <=> GDP-D-mannuronate + 2 NADH + 2 H+ (R00880, EC 1.1.1.132). Catalysed by GDP-mannose 6-dehydrogenase: S23_62720.
- alpha-D-Glucose 6-phosphate <=> D-Fructose 6-phosphate (R13199, EC 5.3.1.9). Catalysed by transaldolase / glucose-6-phosphate isomerase: S23_15550.
- N-Acetyl-D-glucosamine => N-Acetyl-alpha-D-glucosamine 1-phosphate. N-Acetyl-D-glucosamine + ATP <=> N-Acetyl-alpha-D-glucosamine 1-phosphate + ADP (R08968, EC 2.7.1.162, 2.7.1.-). Catalysed by N-acetylmuramate 1-kinase: S23_00770.
- D-Fructose => D-Fructose 6-phosphate. ATP + D-Fructose <=> ADP + D-Fructose 6-phosphate (R00760, EC 2.7.1.4). Catalysed by fructokinase: S23_47710.

[Modules complete in this genome]
- UDP-Glc biosynthesis, Glc => UDP-Glc (M00549)
- UDP-GlcNAc biosynthesis, prokaryotes, Fru-6P => UDP-GlcNAc (M00909)
- UDP-MurNAc biosynthesis, Fru-6P => UDP-MurNAc (M00995)
- GDP-L-Fuc biosynthesis, GDP-Man => GDP-L-Fuc (M01016)
- UDP-GlcA/GalA biosynthesis, UDP-Glc => UDP-GlcA => UDP-GalA (M00999)
- GDP-D-Rha4N biosynthesis, Fru-6P => GDP-D-Rha4N (M01006)
- GDP-Man biosynthesis, Fru-6P => GDP-Man (M01000)
